138677.3 (emmamglass/PATHGENN): Terpenoid backbone biosynthesis
Organism: Chlamydia pneumoniae J138
10 reactions and 10 genes.
The model file names no subsystems; reactions are grouped by the subsystem or pathway that their identifiers have in BiGG, VMH, KEGG or MetaCyc, so a group may be only a fragment of its pathway.
Identifiers like cpt:CpB0992 are KEGG genes, often of other species, which seem to stand in for this genome's matching genes.

- 2-C-methyl-D-erythritol4-phosphate + NADP <=> NADPH + H+ + 1-deoxy-D-xylulose5-phosphate in the cytosol. 1-Deoxy-D-xylulose-5-phosphate isomeroreductase (EC 1.1.1.267), encoded by cpj:yaeM.
- 4--cytidine5-diphospho-2-C-methyl-D-erythritol + ATP <=> 2-phospho-4--cytidine5-diphospho-2-C-methyl-D-erythritol + ADP + H+ in the cytosol. Cdp-Me Kinase (EC 2.7.1.148), encoded by cpt:CpB0992 or cpj:CPj0954.
- 2-C-methyl-D-erythritol2-4-cyclodiphosphate + 2 H+ + 2 Reducedferredoxin <=> H2O + 1-Hydroxy-2-methyl-2-butenyl 4-diphosphate + 2 Oxidizedferredoxin in the cytosol. (E)-4-hydroxy-3-methylbut-2-en-1-yl-diphosphate:oxidized ferredoxin (EC 1.17.7.1), encoded by azz:DEW08_08080 or cpn:CPn0373.
- 1-Hydroxy-2-methyl-2-butenyl 4-diphosphate + NADH + H+ => DMAPP + H2O + NAD in the cytosol. (E)-4-hydroxy-3-methylbut-2-en-1-yl diphosphate reductase (EC 1.17.1.2), encoded by sth:STH1670 or cpn:CPn1017.
- Isopentenyldiphosphate + DMAPP => PPi + H+ + Geranyldiphosphate in the cytosol. (2E,6E)-farnesyl diphosphate synthetase (EC 2.5.1.1), encoded by cpn:CPn0748.
- Geranyldiphosphate + Isopentenyldiphosphate => Farnesyldiphosphate + PPi + H+ in the cytosol. (2E,6E)-farnesyl diphosphate synthase (EC 2.5.1.10), encoded by cpn:CPn0748.
- Isopentenyldiphosphate + Farnesyldiphosphate => Geranylgeranyl diphosphate + PPi + H+ in the cytosol. Trans,Trans-Farnesyl-Diphosphate:Isopentenyl-Diphosphate Farnesyltranstransferase (EC 2.5.1.29), encoded by cpn:CPn0748.
- NADPH + H+ + 1-Hydroxy-2-methyl-2-butenyl 4-diphosphate => Isopentenyldiphosphate + H2O + NADP in the cytosol. (E)-4-hydroxy-3-methylbut-2-en-1-yl diphosphate reductase (EC 1.17.1.2), encoded by sth:STH1670 or cpn:CPn1017.
- trans,trans,cis-Geranylgeranyl diphosphate + 7 Isopentenyldiphosphate => Bactoprenyl diphosphate + 7 PPi + 7 H+ in the cytosol. Di-Trans,Poly-Cis-Decaprenyl-Diphosphate:Isopentenyl-Diphosphate (EC 2.5.1.31), encoded by cpa:CP_0183.
- CMP + 2-C-methyl-D-erythritol2-4-cyclodiphosphate => 2-phospho-4--cytidine5-diphospho-2-C-methyl-D-erythritol in the cytosol. 2-C-methyl-D-erythritol 2,4-cyclodiphosphate synthase (EC 4.6.1.12), encoded by cpn:CPn0547.